dipyrromethane cofactor biosynthesis in an organism or community that the file does not name
Subsystem of output_orthofinder_from_ec042 (PaulineGHG/aucomana), a genome-scale metabolic model of an organism or community that the file does not name. It holds 3 reactions and 1 gene.

1. porphobilinogen deaminase (RXN-21523)
   a [hydroxymethylbilane synthase] ES2 intermediate + porphobilinogen → a [hydroxymethylbilane synthase] ES3 intermediate + ammonium  (cytosol)
   Genes: UTI89_C4364

2. porphobilinogen deaminase (RXN-21524)
   a [hydroxymethylbilane synthase] ES3 intermediate + porphobilinogen → a [hydroxymethylbilane synthase] ES4 intermediate + ammonium  (cytosol)
   Genes: UTI89_C4364

3. porphobilinogen deaminase (RXN-21525)
   a [hydroxymethylbilane synthase] ES4 intermediate + H2O → preuroporphyrinogen + a holo-[hydroxymethylbilane synthase]  (cytosol)
   Genes: UTI89_C4364